Path2Models BMID000000140736: Glutathione metabolism
Organism: Sphingobium chlorophenolicum L-1
18 reactions and 34 genes.
The model assigns no subsystems; reactions are grouped by the KEGG pathway of their KEGG reaction, so a group may be only a fragment of its pathway. Arrows are two-way because the pipeline did not curate directions.

reaction | equation | compartment | EC | gene rule | PMID
D-glucose-6-phosphate:NADP+ 1-oxidoreductase | H(+) + 6-O-phosphono-D-glucono-1,5-lactone + NADPH ⇌ NADP(+) + beta-D-glucose 6-phosphate(2-) | intracellular | 1.1.1.49 | Sphch_1088 or MetaCyc_GJJA_1109_MONOMER | -
Isocitrate:NADP+ oxidoreductase (decarboxylating) | CO(2) + 2-oxoglutarate + NADPH ⇌ NADP(+) + isocitrate(3-) | intracellular | 1.1.1.42 | Sphch_1342 | -
glutathione:NADP+ oxidoreductase | H(+) + glutathione disulfide(2-) + NADPH ⇌ NADP(+) + 2 glutathione | intracellular | 1.6.4.2, 1.8.1.7 | Sphch_0767 or Sphch_3488 or MetaCyc_GJJA_3550_MONOMER or MetaCyc_GJJA_781_MONOMER | -
glutathione:hydrogen-peroxide oxidoreductase | hydrogen peroxide + 2 glutathione ⇌ glutathione disulfide(2-) + 2 H2O | intracellular | 1.11.1.9 | Sphch_1136 | -
gamma-L-glutamyl-L-cysteine:glycine ligase (ADP-forming) | H(+) + glutathione + ADP + phosphate ⇌ glycine + ATP + L-gamma-glutamyl-L-cysteinate(1-) | intracellular | 6.3.2.3 | Sphch_1708 or MetaCyc_GJJA_1741_MONOMER | -
L-glutamate:L-cysteine gamma-ligase (ADP-forming) | H(+) + L-gamma-glutamyl-L-cysteinate(1-) + ADP + phosphate ⇌ ATP + L-cysteine zwitterion + L-glutamate | intracellular | 6.3.2.2 | Sphch_2070 or MetaCyc_GJJA_2110_MONOMER | -
L-cysteinylglycine dipeptidase | H2O + L-cysteinylglycine ⇌ glycine + L-cysteine zwitterion | intracellular | 3.4.11.1, 3.4.11.2, 3.4.11.23, 3.4.13.-, 3.4.13.18, 3.4.13.3 | Sphch_2259 or Sphch_2473 or Sphch_0239 or Sphch_1581 or MetaCyc_GJJA_2301_MONOMER | -
R04951 | H2O + R-S-Cysteinylglycine ⇌ S-alkyl-L-cysteine + glycine | intracellular | 3.4.11.1, 3.4.11.2, 3.4.11.23, 3.4.13.- | Sphch_2259 or Sphch_2473 or Sphch_0239 or Sphch_1581 | -
(5-Glutamyl)-peptide:amino-acid 5-glutamyltransferase | H2O + R-S-Glutathione ⇌ H(+) + R-S-Cysteinylglycine + L-glutamate | intracellular | 2.3.2.2 | Sphch_2035 or Sphch_3970 | -
glutathione gamma-glutamylaminopeptidase | H2O + glutathione ⇌ L-cysteinylglycine + L-glutamate | intracellular | 2.3.2.2, 3.4.11.4, 3.4.19.13 | Sphch_2035 or Sphch_3970 | -
glutathione:L-amino-acid 5-glutamyltransferase | H(+) + an L-amino acid + glutathione ⇌ 5-L-glutamyl amino acid + L-cysteinylglycine | intracellular | 2.3.2.2 | Sphch_2035 or Sphch_3970 or MetaCyc_GJJA_4037_MONOMER or MetaCyc_GJJA_2075_MONOMER | -
(5-L-Glutamyl)-L-amino-acid 5-glutamyltransferase (cyclizing) | H(+) + an L-amino acid + 5-oxo-L-prolinate ⇌ 5-L-glutamyl amino acid | intracellular | 2.3.2.4 | - | -
5-oxo-L-proline amidohydrolase (ATP-hydrolysing) | 2 H2O + ATP + 5-oxo-L-prolinate ⇌ H(+) + ADP + L-glutamate + phosphate | intracellular | 3.5.2.9 | - | -
RX:glutathione R-transferase | hexyl group + R-S-Glutathione ⇌ glutathione + RX | intracellular | 2.5.1.18 | Sphch_0221 or Sphch_0490 or Sphch_1578 or Sphch_2017 or Sphch_2132 or Sphch_2844 or Sphch_3179 or Sphch_3864 or Sphch_4017 or Sphch_4047 | -
6-phospho-D-gluconate:NADP+ 2-oxidoreductase (decarboxylating) | CO(2) + D-ribulose 5-phosphate(2-) + NADPH ⇌ 6-phosphonatooxy-D-gluconate + NADP(+) | intracellular | 1.1.1.-, 1.1.1.44 | MetaCyc_GJJA_3957_MONOMER | -
6-phospho-D-gluconate:NADP+ 2-oxidoreductase | H(+) + 6-phospho-2-dehydro-D-gluconate(3-) + NADPH ⇌ 6-phosphonatooxy-D-gluconate + NADP(+) | intracellular | 1.1.1.43 | MetaCyc_GJJA_3957_MONOMER | -
L-ornithine carboxy-lyase (putrescine-forming) | H(+) + L-ornithinium(1+) ⇌ putrescine + CO(2) | intracellular | 4.1.1.17 | Sphch_0782 or MetaCyc_GJJA_796_MONOMER | -
S-adenosylmethioninamine:spermidine 3-aminopropyltransferase | H(+) + 5'-S-methyl-5'-thioadenosine + spermine(4+) ⇌ spermidine(3+) + S-adenosylmethioninaminium | intracellular | 2.5.1.16, 2.5.1.22 | - | -